One subsystem of HOP_62_Zielinski_2017_core (PhysiCelldFBA/dfba_sbml_models), a genome-scale metabolic model of Homo sapiens: 12 reactions.
The model file names no subsystems; reactions are grouped by the subsystem or pathway that their identifiers have in BiGG, VMH, KEGG or MetaCyc, so a group may be only a fragment of its pathway.

1. ADP transporter, peroxisomal
   ADP [cytosol] <-> ADP [peroxisome]

2. ATP transporter, peroxisomal
   ATP [cytosol] <-> ATP [peroxisome]

3. CO2 peroxisomal transport
   CO2 [cytosol] <-> CO2 [peroxisome]

4. coenzyme A transport, peroxisomal
   CoA [cytosol] <-> CoA [peroxisome]

5. lipid, flip-flop intracellular transport
   Farnesyl diphosphate [peroxisome] <-> Farnesyl diphosphate [endoplasmic reticulum]

6. H2O transport, peroxisomal
   H2O [cytosol] <-> H2O [peroxisome]

7. Hydroxymethylglutaryl-CoA reversible peroxisomal transport
   Hydroxymethylglutaryl-CoA [cytosol] <-> Hydroxymethylglutaryl-CoA [peroxisome]

8. H transporter, peroxisome
   H+ [cytosol] <-> H+ [peroxisome]

9. NADPH transporter, peroxisome
   NADPH [cytosol] -> NADPH [peroxisome]

10. NADP transporter, peroxisome
   NADP+ [peroxisome] -> NADP+ [cytosol]

11. O2  transport, peroxisomal
   O2 [cytosol] <-> O2 [peroxisome]

12. Diphosphate transporter, peroxisome
   Diphosphate [cytosol] <-> Diphosphate [peroxisome]

Subsystem: Transport, Peroxisomal